spermine and spermidine degradation I in Pseudomonas putida KT2440
Subsystem of RA7 (SystemsBioinformatics/pub-data), a genome-scale metabolic model of Pseudomonas putida KT2440. It holds 3 reactions and 2 genes.

1. spermine N1-acetyltransferase (RXN-9939), EC 2.3.1.57
   acetyl-CoA + spermine → coenzyme A + N1-acetylspermine + H+  (system)
   Genes: PP_3406
   Evidence: PMID 16756494

2. spermine oxidase (RXN-9015), EC 1.5.3.17, 1.5.3.16
   oxygen + spermine + H2O → 3-aminopropanal + hydrogen peroxide + spermidine  (system)
   Genes: PP_4155

3. spermidine N1-acetyltransferase (SPERMACTRAN-RXN), EC 2.3.1.57
   acetyl-CoA + spermidine → coenzyme A + N1-acetylspermidine + H+  (system)
   Genes: PP_3406
   Evidence: PMID 16756494